starch biosynthesis in an organism or community that the file does not name
Subsystem of Core_model_1_0_0_alpha (Subasree514/Flux_Simulations), a genome-scale metabolic model of an organism or community that the file does not name. It holds 3 reactions.

- ATP + GLC-1-P + H+ => ADP-D-GLUCOSE + PPi in the plastid. GLUC1PADENYLTRANS-RXN:Glucose-1-phosphate adenylyltransferase (EC 2.7.7.27), no gene assigned.
- GLC-6-P <=> FRUCTOSE-6P in the cytoplasm. PGLUCISOM-RXN:Glucose-6-phosphate isomerase (EC 5.3.1.9), no gene assigned.
- GLC-6-P <=> FRUCTOSE-6P in the plastid. PGLUCISOM-RXN:Glucose-6-phosphate isomerase (EC 5.3.1.9), no gene assigned.